AGORA2 Bacillus cereus F65185: Reactions with no subsystem
Organism: Bacillus cereus F65185
30 reactions and 75 genes.

1. ATP synthase (four protons for one ATP) (ATPS4), EC 3.6.3.14
   ADP [cytosol] + 4 H+ [extracellular space] + phosphate [cytosol] -> ATP [cytosol] + H2O [cytosol] + 3 H+ [cytosol]
   Genes: BCERE0025_RS25225 and (BCERE0025_RS15850 or BCERE0025_RS22670 or BCERE0025_RS04575 or BCERE0025_RS25255) and BCERE0025_RS25230 and unknown genes and (BCERE0025_RS25215 or WP_000847211.1) and unknown gene and BCERE0025_RS25235 and BCERE0025_RS25220

2. cytochrome oxidase bd (ubiquinol-8: 2 protons) (CYTBD), EC 1.10.3.14
   2 H+ [cytosol] + 0.5 O2 [cytosol] + Ubiquinol-8 [cytosol] -> H2O [cytosol] + 2 H+ [extracellular space] + Ubiquinone-8 [cytosol]
   Genes: 526989.3.1087_19.peg or 526989.3.1088_17.peg or 526989.3.4165_17.peg or 526989.3.4166_19.peg or 526989.3.933_17.peg or 526989.3.934_19.peg

3. menaquinol oxidase (7:2 protons) (CYTB_B3), EC 1.10.3.12
   4 H+ [cytosol] + Menaquinol 7 [cytosol] + 0.5 O2 [cytosol] -> H2O [cytosol] + 4 H+ [extracellular space] + Menaquinone 7 [cytosol]
   Genes: BCERE0025_RS03310 and BCERE0025_RS03305 and BCERE0025_RS03300 and BCERE0025_RS03295

4. Cytochrome-c reductase (menaquinol 7: 3 protons) (CYOR3), EC 1.10.2.2
   2 Ferricytochrome c [cytosol] + H+ [cytosol] + Menaquinol 7 [cytosol] <-> 2 Ferrocytochrome C [cytosol] + 3 H+ [extracellular space] + Menaquinone 7 [cytosol]
   Genes: BCERE0025_RS07300 and BCERE0025_RS07305 and BCERE0025_RS07310

5. cytochrome-c oxidase (2 protons) (CYO1b), EC 1.9.3.1
   2 Ferrocytochrome C + 2 H+ + 0.5 O2 -> 2 Ferricytochrome c + H2O  (cytosol)
   Genes: BCERE0025_RS18195 or BCERE0025_RS18210 or BCERE0025_RS18200 or BCERE0025_RS18205

6. cytochrome-c oxidase (H+/e- = 2) (CYOO3), EC 1.9.3.1
   2 Ferrocytochrome C [cytosol] + 6 H+ [cytosol] + 0.5 O2 [cytosol] -> 2 Ferricytochrome c [cytosol] + H2O [cytosol] + 4 H+ [extracellular space]
   Genes: BCERE0025_RS18210 and BCERE0025_RS18195 and BCERE0025_RS18205 and BCERE0025_RS18200

7. FMNH2-dependent monooxygenase (FDMO), EC 1.14.14.5
   Reduced FMN + Isethionic acid + O2 -> FMN + glycolaldehyde + H2O + H+ + Sulfite  (cytosol)
   Genes: WP_000608549.1 or BCERE0025_RS16130 or WP_000422258.1 or BCERE0025_RS13305 or BCERE0025_RS30500

8. FMNH2-dependent monooxygenase (methanesulfonate) (FDMO2), EC 1.14.14.34, 1.14.14.5, 1.14.14.
   Reduced FMN + methanesulfonate + O2 -> formaldehyde + FMN + H2O + H+ + Sulfite  (cytosol)
   Genes: BCERE0025_RS13305 or BCERE0025_RS30500 or WP_000422258.1 or BCERE0025_RS16130 or WP_000608549.1

9. FMNH2-dependent monooxygenase (ethanesulfonate) (FDMO3)
   ethanesulfonate + Reduced FMN + O2 -> Acetaldehyde + FMN + H2O + H+ + Sulfite  (cytosol)
   Genes: WP_000608549.1 or BCERE0025_RS16130 or WP_000422258.1 or BCERE0025_RS30500 or BCERE0025_RS13305

10. FMNH2-dependent monooxygenase (butanesulfonate) (FDMO4), EC 1.14.14.5
   butanesulfonate + Reduced FMN + O2 -> Butanal + FMN + H2O + H+ + Sulfite  (cytosol)
   Genes: BCERE0025_RS13305 or BCERE0025_RS30500 or WP_000422258.1 or BCERE0025_RS16130 or WP_000608549.1

11. FMN-dependent monooxygenase (hexanesulfonate) (FDMO5)
   Reduced FMN + hexanesulfonate + O2 -> FMN + H2O + H+ + hexanal + Sulfite  (cytosol)
   Genes: WP_000608549.1 or BCERE0025_RS16130 or WP_000422258.1 or BCERE0025_RS30500 or BCERE0025_RS13305

12. FMNH2-dependent monooxygenase (sulfoacetate) (FDMO6)
   Reduced FMN + O2 + sulfoacetate -> FMN + glyoxylate + H2O + H+ + Sulfite  (cytosol)
   Genes: WP_000608549.1 or BCERE0025_RS16130 or WP_000422258.1 or BCERE0025_RS13305 or BCERE0025_RS30500

13. Fe2 NAD oxidoreductase (FE2DH)
   2 Fe2+ + H+ + NAD+ <-> 2 Fe3+ + NADH  (cytosol)
   Genes: BCERE0025_RS24400 or BCERE0025_RS09365

14. bio1
   0.0079397 10-Formyltetrahydrofolate + 0.0079397 2-Demethylmenaquinone 8 + 0.0079397 5-Methyltetrahydrofolate + 0.0079397 acyl carrier protein + 0.0018061 Peptidoglycan polymer (n subunits) + 0.0079397 Adenosylcobalamin + 0.0018061 Anteisoheptadecanoyllipoteichoic acid (n=24), linked, unsubstituted + 0.0018061 Anteisoheptadecanoyllipoteichoic acid (n=24), linked, N-acetyl-D-glucosamine + 0.0018061 Anteisoheptadecanoyllipoteichoic acid (n=24), linked, D-alanine substituted + 0.0018061 Anteisoheptadecanoyllipoteichoic acid (n=24), linked, glucose substituted + 0.26756 L-alanine + 0.0079397 S-Adenosyl-L-methionine + 0.1934 L-arginine + 0.14833 L-asparagine + 0.14833 L-aspartate + 41.2914 ATP + 0.0079397 calcium(2+) + 0.0079397 Chloride + 0.0085871 cardiolipin (tetraoctadecanoyl, n-C18:0) + 0.0085871 cardiolipin (14-methyl-hexadecanoyl, anteiso-C17) + 0.0085871 cardiolipin (15-methyl-hexadecanoyl, iso-C17) + 0.0079397 CoA + 0.0079397 Co2+ + 0.026124 CTP + 0.0079397 Cu2+ + 0.056954 L-cysteine + 0.01747 dATP + 0.0094071 dCTP + 0.0094071 dGTP + DNA replication + 0.01747 dTTP + 0.0079397 FAD + 0.0079397 Fe2+ + 0.0079397 Fe3+ + 0.261 L-glutamine + 0.261 L-glutamate + 0.40933 Glycine + 0.0018061 glycerol teichoic acid (n=45), linked, unsubstituted + 0.0018061 glycerol teichoic acid (n=45), linked, D-ala substituted + 0.0018061 glycerol teichoic acid (n=45), linked, glucose substituted + 0.0079397 Reduced glutathione + 0.042403 GTP + 41.257 H+ + 0.081948 L-histidine + 0.0018061 Isoheptadecanoyllipoteichoic acid (n=24), linked, unsubstituted + 0.0018061 Isoheptadecanoyllipoteichoic acid (n=24), linked, N-acetyl-D-glucosamine + 0.0018061 Isoheptadecanoyllipoteichoic acid (n=24), linked, D-alanine substituted + 0.0018061 Isoheptadecanoyllipoteichoic acid (n=24), linked, glucose substituted + 0.27043 L-isoleucine + 0.0079397 potassium + 0.34746 L-leucine + 0.3237 L-lysine + 0.1135 L-methionine + 0.0079397 magnesium + 0.0079397 Mn2+ + 0.0079397 Menaquinone 8 + 0.0079397 NAD+ + 0.0079397 NADP+ + 0.0085871 phosphatidylethanolamine (dioctadecanoyl, n-C18:0) + 0.0085871 Phosphatidylethanolamine (14-methyl-hexadecanoyl, anteiso-C17) + 0.0085871 Phosphatidylethanolamine (15-methyl-hexadecanoyl, iso-C17) + 0.0085871 Phosphatidylglycerol (dioctadecanoyl, n-C18:0) + 0.0085871 Phosphatidylglycerol (14-methyl-hexadecanoyl, anteiso-C17) + 0.0085871 Phosphatidylglycerol (15-methyl-hexadecanoyl, iso-C17) + 0.17619 L-phenylalanine + 0.0079397 Protoheme + 0.16103 L-proline + Protein biosynthesis + 0.0079397 Putrescine + 0.0079397 Pyridoxal 5-phosphate + 0.0079397 Ubiquinone-8 + 0.0079397 Riboflavin + RNA transcription + 0.21675 L-serine + 0.0079397 Siroheme + 0.0079397 sulfate + 0.0079397 Spermidine + 0.0018061 Stearoyllipoteichoic acid (n=24), linked, unsubstituted + 0.0018061 Stearoyllipoteichoic acid (n=24), linked, N-acetyl-D-glucosamine + 0.0018061 Stearoyllipoteichoic acid (n=24), linked, D-alanine substituted + 0.0018061 Stearoyllipoteichoic acid (n=24), linked, glucose substituted + 0.0018061 minor teichoic acid (acetylgalactosamine glucose phosphate, n=30) + 0.001806 teichuronic acid (GlcA + GalNac, 45 repeating unit) + 0.0079397 5,6,7,8-Tetrahydrofolate + 0.0079397 Thiamine diphosphate + 0.18684 L-threonine + 0.054496 L-tryptophan + 0.11104 L-tyrosine + 0.0018061 Undecaprenyl diphosphate + 0.001806 UDP-D-glucuronate + 0.028225 UTP + 0.30772 L-valine + 0.0079397 Zinc -> 0.0072242 Peptidoglycan polymer (n-1 subunits) + 41.257 ADP + 0.0079397 apoprotein + Produced biomass + 0.0079397 Cobinamide + 0.0079397 5,6-Dimethylbenzimidazole + 45.354 H2O + 41.2491 phosphate + 0.1849 Diphosphate  (cytosol)

15. flavin reductase (NAD) (FLVRx), EC 1.5.1.36, 1.5.1.41
   H+ + NADH + Riboflavin -> NAD+ + Reduced riboflavin  (cytosol)
   Genes: BCERE0025_RS19730

16. frdo (FRDO), EC 1.18.1.2
   Reduced ferredoxin + NADP+ -> Oxidized ferredoxin + H+ + NADPH  (cytosol)
   Genes: WP_001078268.1 or WP_000829788.1

17. hydrogenase (ubiquinone-8: 2 protons) (HYD1), EC 1.12.99.6
   Hydrogen [cytosol] + 2 H+ [cytosol] + Ubiquinone-8 [cytosol] -> 2 H+ [extracellular space] + Ubiquinol-8 [cytosol]
   Genes: unknown genes and (BCERE0025_RS23660 or WP_000381981.1 or WP_000448869.1 or WP_001286194.1 or BCERE0025_RS22830 or BCERE0025_RS08990)

18. NADH dehydrogenase (ubiquinone-8 ) (NADH5), EC 1.6.5.3
   H+ + NADH + Ubiquinone-8 -> NAD+ + Ubiquinol-8  (cytosol)
   Genes: (WP_000682077.1 or BCERE0025_RS24950 or BCERE0025_RS06060 or BCERE0025_RS23285 or WP_000856612.1 or WP_001110197.1 or WP_000215909.1 or WP_000952895.1) or BCERE0025_RS14545

19. NADH dehydrogenase (ubiquinone-8 & 3.5 protons) (NADH6), EC 1.6.5.3
   4.5 H+ [cytosol] + NADH [cytosol] + Ubiquinone-8 [cytosol] -> 3.5 H+ [extracellular space] + NAD+ [cytosol] + Ubiquinol-8 [cytosol]
   Genes: (WP_001175532.1 or BCERE0025_RS09430) or (BCERE0025_RS25030 and BCERE0025_RS25045 and BCERE0025_RS25040 and BCERE0025_RS25035 and BCERE0025_RS25010 and BCERE0025_RS25195 and BCERE0025_RS25025 and BCERE0025_RS25015 and BCERE0025_RS25190 and unknown genes and BCERE0025_RS25020 and unknown gene)

20. NADH dehydrogenase (demethylmenaquinone-8 & 2.8 protons) (NADH8), EC 1.6.5.3
   2-Demethylmenaquinone 8 [cytosol] + 3.8 H+ [cytosol] + NADH [cytosol] -> 2-Demethylmenaquinol 8 [cytosol] + 2.8 H+ [extracellular space] + NAD+ [cytosol]
   Genes: BCERE0025_RS09430 or WP_001175532.1

21. NADH dehydrogenase (demethylmenaquinone-8 & 0 protons) (NADH9), EC 1.6.5.3
   2-Demethylmenaquinone 8 + H+ + NADH -> 2-Demethylmenaquinol 8 + NAD+  (cytosol)
   Genes: (WP_000952895.1 or WP_000215909.1 or WP_001110197.1 or WP_000856612.1 or BCERE0025_RS23285 or BCERE0025_RS06060 or BCERE0025_RS24950 or WP_000682077.1) or BCERE0025_RS14545

22. Nitrate reductase (Ubiquinol-8) (NO3R1), EC 1.7.99.4
   2 H+ [cytosol] + Nitrate [cytosol] + Ubiquinol-8 [cytosol] -> H2O [cytosol] + 2 H+ [extracellular space] + Nitrite [cytosol] + Ubiquinone-8 [cytosol]
   Genes: 526989.3.4349_1.peg or 526989.3.4350_2.peg or 526989.3.4351_4.peg or 526989.3.4352_3.peg

23. nitrite Reductase (NADH) (NTRIR2x), EC 1.7.1.15
   5 H+ + 3 NADH + Nitrite -> 2 H2O + 3 NAD+ + Ammonium  (cytosol)
   Genes: 526989.3.4365_52.peg or 526989.3.4366_49.peg

24. Nitrite reductase (NADP) (NTRIR2y), EC 1.7.1.4
   5 H+ + 3 NADPH + Nitrite -> 2 H2O + 3 NADP+ + Ammonium  (cytosol)
   Genes: 526989.3.4365_52.peg or 526989.3.4366_49.peg

25. sn-glycerol 3-phosphate:quinone oxidoreductase (SNG3PQOR)
   Glycerol 3-phosphate + Chinone <-> Dihydroxyacetone phosphate + Hydroquinone  (cytosol)
   Genes: WP_000672831.1

26. Cytochrome oxidase, proton pump (Menaquinol) (CYOmq), EC 1.10.3.12
   4 H+ [cytosol] + Menaquinol 8 [cytosol] + 0.5 O2 [cytosol] -> H2O [cytosol] + 4 H+ [extracellular space] + Menaquinone 8 [cytosol]
   Genes: 526989.3.6148_5.peg or 526989.3.6149_6.peg or 526989.3.6150_7.peg or 526989.3.6151_8.peg

27. NADH dehydrogenase (menaquinone-8 & 0 protons) (NADH10), EC 1.6.5.3
   H+ + Menaquinone 8 + NADH -> Menaquinol 8 + NAD+  (cytosol)
   Genes: (BCERE0025_RS23285 or BCERE0025_RS24950 or WP_000682077.1 or BCERE0025_RS06060 or WP_001110197.1 or WP_000215909.1 or WP_000952895.1 or WP_000856612.1) or BCERE0025_RS14545

28. cytochrome oxidase bd (menaquinol-8: 2 protons) (CYTBD2), EC 1.10.3.12
   2 H+ [cytosol] + Menaquinol 8 [cytosol] + 0.5 O2 [cytosol] -> H2O [cytosol] + 2 H+ [extracellular space] + Menaquinone 8 [cytosol]
   Genes: 526989.3.1087_19.peg or 526989.3.1088_17.peg or 526989.3.4165_17.peg or 526989.3.4166_19.peg or 526989.3.933_17.peg or 526989.3.934_19.peg

29. NADH dehydrogenase (menaquinone-8 & 2 protons) (NADH7), EC 1.6.5.3
   3 H+ [cytosol] + Menaquinone 8 [cytosol] + NADH [cytosol] -> 2 H+ [extracellular space] + Menaquinol 8 [cytosol] + NAD+ [cytosol]
   Genes: BCERE0025_RS09430 or WP_001175532.1

30. Nitrate reductase (Menaquinol-8) (NO3R2), EC 1.7.99.4
   2 H+ [cytosol] + Menaquinol 8 [cytosol] + Nitrate [cytosol] -> H2O [cytosol] + 2 H+ [extracellular space] + Menaquinone 8 [cytosol] + Nitrite [cytosol]
   Genes: 526989.3.4349_1.peg or 526989.3.4350_2.peg or 526989.3.4351_4.peg or 526989.3.4352_3.peg

Genes: BCERE0025_RS25225, BCERE0025_RS15850, BCERE0025_RS22670, BCERE0025_RS04575, BCERE0025_RS25255, BCERE0025_RS25230, BCERE0025_RS25215, WP_000847211.1, BCERE0025_RS25235, BCERE0025_RS25220, BCERE0025_RS18195, BCERE0025_RS18210, BCERE0025_RS18200, BCERE0025_RS18205, BCERE0025_RS07300, BCERE0025_RS07305, BCERE0025_RS07310, 526989.3.6148_5.peg, 526989.3.6149_6.peg, 526989.3.6150_7.peg, 526989.3.6151_8.peg, 526989.3.1087_19.peg, 526989.3.1088_17.peg, 526989.3.4165_17.peg, 526989.3.4166_19.peg, 526989.3.933_17.peg, 526989.3.934_19.peg, BCERE0025_RS03310, BCERE0025_RS03305, BCERE0025_RS03300, BCERE0025_RS03295, WP_000608549.1, BCERE0025_RS16130, WP_000422258.1, BCERE0025_RS13305, BCERE0025_RS30500, BCERE0025_RS24400, BCERE0025_RS09365, BCERE0025_RS19730, WP_001078268.1, WP_000829788.1, BCERE0025_RS23660, WP_000381981.1, WP_000448869.1, WP_001286194.1, BCERE0025_RS22830, BCERE0025_RS08990, BCERE0025_RS23285, BCERE0025_RS24950, WP_000682077.1, BCERE0025_RS06060, WP_001110197.1, WP_000215909.1, WP_000952895.1, WP_000856612.1, BCERE0025_RS14545, WP_001175532.1, BCERE0025_RS09430, BCERE0025_RS25030, BCERE0025_RS25045, BCERE0025_RS25040, BCERE0025_RS25035, BCERE0025_RS25010, BCERE0025_RS25195, BCERE0025_RS25025, BCERE0025_RS25015, BCERE0025_RS25190, BCERE0025_RS25020, 526989.3.4349_1.peg, 526989.3.4350_2.peg, 526989.3.4351_4.peg, 526989.3.4352_3.peg, 526989.3.4365_52.peg, 526989.3.4366_49.peg, WP_000672831.1